One subsystem of AGORA2 Escherichia coli Jurua 18 11, a genome-scale metabolic model of Escherichia coli Jurua 18 11, version 2.01: 209 reactions and 70 genes (part 1 of 2).

1. CDPcholine:1-alkenyl-2-acylglycerol cholinephosphotransferase
   1-Alkenyl-2-acylglycerol + CDPcholine <-> Choline plasmalogen + CMP + proton  (cytosol)
   Genes: WP_001297350.1

2. Acetyl-CoA:1-alkyl-sn-glycero-3-phosphate 2-O-acetyltransferase
   1-alkyl-sn-glycerol 3-phosphate(1-) + Acetyl-CoA + proton <-> 2-Acetyl-1-alkyl-sn-glycero-3-phosphate + Coenzyme A  (cytosol)
   Genes: ECJURUA1811_RS09490 or WP_001362692.1

3. 14-methyl-hexa-decanoyl-ACP[acyl-carrier-protein] transferase, EC 2.3.1.180
   14-methyl-hexa-decanoyl-ACP + Coenzyme A <-> acyl carrier protein + fa12coa,Anteiso-C17:0 CoA Anteisoheptadecanoyl-CoA  (cytosol)
   Genes: ECJURUA1811_RS06415
   MetaNetX MNXR53361

4. 2-methylbutanoyl-CoA[acyl-carrier-protein] transferase, EC 2.3.1.180
   2-methylbutanoyl-CoA(4-) + acyl carrier protein <-> 2-methylbutanoyl-ACP,2-methylbutyryl-ACP + Coenzyme A  (cytosol)
   Genes: ECJURUA1811_RS06415
   MetaNetX MNXR53357

5. 12-methyl-tetra-decanoyl-ACP[acyl-carrier-protein] transferase, EC 2.3.1.180
   12-methyl-tetra-decanoyl-ACP + Coenzyme A <-> acyl carrier protein + fa4coa,Anteiso-C15:0 CoA Anteisopentadecanoyl-CoA  (cytosol)
   Genes: ECJURUA1811_RS06415
   MetaNetX MNXR53360

6. 2-methylpropionyl-CoA[acyl-carrier-protein] transferase, EC 2.3.1.180
   acyl carrier protein + isobutyryl-CoA(4-) <-> 2-methylpropionyl-ACP,isobutyryl-ACP + Coenzyme A  (cytosol)
   Genes: ECJURUA1811_RS06415
   MetaNetX MNXR53359

7. 14-methyl-pentadecanoyl-ACP[acyl-carrier-protein] transferase, EC 2.3.1.180
   14-methyl-pentadecanoyl-ACP + Coenzyme A <-> acyl carrier protein + fa6coa,Iso-C16:0 CoA Isohexadecanoyl-CoA  (cytosol)
   Genes: ECJURUA1811_RS06415
   MetaNetX MNXR53365

8. 15-methyl-hexa-decanoyl-ACP[acyl-carrier-protein] transferase, EC 2.3.1.180
   15-methyl-hexa-decanoyl-ACP + Coenzyme A <-> acyl carrier protein + fa11coa, Iso-C17:0 CoA Isoheptadecanoyl-CoA  (cytosol)
   Genes: ECJURUA1811_RS06415
   MetaNetX MNXR53363

9. 13-methyl-tetra-decanoyl-ACP[acyl-carrier-protein] transferase, EC 2.3.1.180
   13-methyl-tetra-decanoyl-ACP + Coenzyme A <-> acyl carrier protein + fa3coa,Iso-C15:0 CoA Isopentadecanoyl-CoA  (cytosol)
   Genes: ECJURUA1811_RS06415
   MetaNetX MNXR53362

10. 12-methyl-tridecanoyl-ACP[acyl-carrier-protein] transferase, EC 2.3.1.180
   12-methyl-tridecanoyl-ACP + Coenzyme A <-> acyl carrier protein + fa1coa,Iso-C14:0 CoA Isotetradecanoyl-CoA  (cytosol)
   Genes: ECJURUA1811_RS06415
   MetaNetX MNXR53364

11. 3-methylbutanoyl-CoA[acyl-carrier-protein] transferase, EC 2.3.1.180
   acyl carrier protein + Isovaleryl-CoA <-> 3-methylbutanoyl-ACP,isovaleryl-ACP + Coenzyme A  (cytosol)
   Genes: ECJURUA1811_RS06415
   MetaNetX MNXR53358

12. hexadecanoyl-ACP[acyl-carrier-protein] transferase, EC 2.3.1.180
   Coenzyme A + Palmitoyl-ACP (n-C16:0ACP) <-> acyl carrier protein + Palmitoyl-CoA (n-C16:0CoA)  (cytosol)
   Genes: ECJURUA1811_RS06415
   MetaNetX MNXR78083

13. stearyl-ACP[acyl-carrier-protein] transferase, EC 2.3.1.180
   Coenzyme A + Octadecanoyl-ACP (n-C18:0ACP) <-> acyl carrier protein + Stearoyl-CoA (n-C18:0CoA)  (cytosol)
   Genes: ECJURUA1811_RS06415
   MetaNetX MNXR53368

14. tetradecanoyl-ACP[acyl-carrier-protein] transferase, EC 2.3.1.180
   Coenzyme A + Myristoyl-ACP (n-C14:0ACP) <-> acyl carrier protein + Tetradecanoyl-CoA (n-C14:0CoA)  (cytosol)
   Genes: ECJURUA1811_RS06415
   MetaNetX MNXR53366

15. myristoyl-1-acylglycerol-3-phosphate O-acyltransferase, EC 2.3.1.51
   1-tetradecanoyl-sn-glycerol 3-phosphate + Tetradecanoyl-CoA (n-C14:0CoA) -> Coenzyme A + 1,2-ditetradecanoyl-sn-glycerol 3-phosphate  (cytosol)
   Genes: ECJURUA1811_RS16610 or WP_000965712.1
   MetaNetX MNXR94333

16. CDP-diacylglycerol synthetase (n-C14:0), EC 2.7.7.41
   CTP + proton + 1,2-ditetradecanoyl-sn-glycerol 3-phosphate -> CDP-1,2-ditetradecanoylglycerol + Diphosphate  (cytosol)
   Genes: ECJURUA1811_RS07800 or ECJURUA1811_RS00545 or WP_000922446.1
   MetaNetX MNXR82152

17. CDP-Diacylglycerol pyrophostatase (n-C14:0), EC 3.6.1.26
   CDP-1,2-ditetradecanoylglycerol + Water -> CMP + 2 proton + 1,2-ditetradecanoyl-sn-glycerol 3-phosphate  (cytosol)
   Genes: WP_000708998.1 or ECJURUA1811_RS22035
   MetaNetX MNXR81884

18. Phosphatidylglycerol synthase (n-C14:0), EC 2.7.8.5
   CDP-1,2-ditetradecanoylglycerol + Glycerol 3-phosphate -> CMP + proton + Phosphatidylglycerophosphate (ditetradecanoyl, n-C14:0)  (cytosol)
   Genes: WP_001160187.1 or ECJURUA1811_RS10670 or ECJURUA1811_RS07795
   MetaNetX MNXR69693

19. phosphatidylglycerol phosphate phosphatase (n-C14:0), EC 3.1.3.27
   Water + Phosphatidylglycerophosphate (ditetradecanoyl, n-C14:0) -> Phosphatidylglycerol (ditetradecanoyl, n-C14:0) + hydrogenphosphate  (cytosol)
   Genes: (ECJURUA1811_RS02570 or WP_000154044.1) or (ECJURUA1811_RS07290 or WP_001256538.1)
   MetaNetX MNXR94243

20. myristoyl-cardiolipin synthase, EC 2.7.8.-
   2 Phosphatidylglycerol (ditetradecanoyl, n-C14:0) <-> cardiolipin (tetratetradecanoyl, n-C14:0) + Glycerol  (cytosol)
   Genes: ECJURUA1811_RS07125 or ECJURUA1811_RS04620
   MetaNetX MNXR94338

21. palmitoyl-cardiolipin synthase, EC 2.7.8.-
   2 Phosphatidylglycerol (dihexadecanoyl, n-C16:0) <-> cardiolipin (tetrahexadecanoyl, n-C16:0) + Glycerol  (cytosol)
   Genes: ECJURUA1811_RS07125 or ECJURUA1811_RS04620
   MetaNetX MNXR80553

22. stearoyl-cardiolipin synthase, EC 2.7.8.-
   2 Phosphatidylglycerol (dioctadecanoyl, n-C18:0) <-> cardiolipin (tetraoctadecanoyl, n-C18:0) + Glycerol  (cytosol)
   Genes: ECJURUA1811_RS07125 or ECJURUA1811_RS04620
   MetaNetX MNXR80555

23. anteisopentadecanoyl-cardiolipin synthase, EC 2.7.8.-
   2 Phosphatidylglycerol (12-methyl-tetradecanoyl, anteiso-C15) <-> cardiolipin (12-methyl-tetradecanoyl, anteiso-C15) + Glycerol  (cytosol)
   Genes: ECJURUA1811_RS04620 or ECJURUA1811_RS07125
   MetaNetX MNXR80560

24. anteisoheptadecanoyl-cardiolipin synthase, EC 2.7.8.-
   2 Phosphatidylglycerol (14-methyl-hexadecanoyl, anteiso-C17) <-> cardiolipin (14-methyl-hexadecanoyl, anteiso-C17) + Glycerol  (cytosol)
   Genes: ECJURUA1811_RS04620 or ECJURUA1811_RS07125
   MetaNetX MNXR80557

25. isotetradecanoyl-cardiolipin synthase, EC 2.7.8.-
   2 Phosphatidylglycerol (12-methyltridecanoyl, iso-C14) <-> cardiolipin (12-methyl-tridecanoyl, iso-C14) + Glycerol  (cytosol)
   Genes: ECJURUA1811_RS04620 or ECJURUA1811_RS07125
   MetaNetX MNXR80558

26. isopentadecanoyl-cardiolipin synthase, EC 2.7.8.-
   2 Phosphatidylglycerol (13-methyltetradecanoyl, iso-C15) <-> cardiolipin (13-methyl-tetradecanoyl, iso-C15) + Glycerol  (cytosol)
   Genes: ECJURUA1811_RS04620 or ECJURUA1811_RS07125
   MetaNetX MNXR80559

27. isohexadecanoyl-cardiolipin synthase, EC 2.7.8.-
   2 Phosphatidylglycerol (14-methylpentadecanoyl, iso-C16) <-> cardiolipin (14-methyl-pentadecanoyl, iso-C16) + Glycerol  (cytosol)
   Genes: ECJURUA1811_RS07125 or ECJURUA1811_RS04620
   MetaNetX MNXR80561

28. isoheptadecanoyl-cardiolipin synthase, EC 2.7.8.-
   2 Phosphatidylglycerol (15-methyl-hexadecanoyl, iso-C17) <-> cardiolipin (15-methyl-hexadecanoyl, iso-C17) + Glycerol  (cytosol)
   Genes: ECJURUA1811_RS07125 or ECJURUA1811_RS04620
   MetaNetX MNXR80556

29. Glycerol dehydrogenase, EC 1.1.1.6
   Glycerol + Nicotinamide adenine dinucleotide -> glycerone + proton + Nicotinamide adenine dinucleotide - reduced  (cytosol)
   Genes: (WP_000374004.1 or ECJURUA1811_RS22215 or ECJURUA1811_RS03350) or (ECJURUA1811_RS03350 or WP_000374004.1 or ECJURUA1811_RS22215)
   MetaNetX MNXR69172

30. Glycerol Kinase, EC 2.7.1.30
   ATP + Glycerol -> ADP + Glycerol 3-phosphate + proton  (cytosol)
   Genes: ECJURUA1811_RS22075 or WP_000136788.1
   Rhea 21647; KEGG R00847; MetaNetX MNXR100348

31. glycerol-3-phosphate acyltransferase (C12:0), EC 2.3.1.15
   Dodecanoyl-ACP (n-C12:0ACP) + Glycerol 3-phosphate -> 1-acyl-sn-glycerol 3-phosphate(2-) + acyl carrier protein  (cytosol)
   Genes: (WP_001272796.1 or ECJURUA1811_RS22780) or (ECJURUA1811_RS06405 and ECJURUA1811_RS16860)
   MetaNetX MNXR55513

32. 1-tetradecanoyl-sn-glycerol 3-phosphate O-acyltransferase (n-C12:0), EC 2.3.1.51
   1-acyl-sn-glycerol 3-phosphate(2-) + Dodecanoyl-ACP (n-C12:0ACP) -> acyl carrier protein + 1,2-didodecanoyl-sn-glycerol 3-phosphate  (cytosol)
   Genes: ECJURUA1811_RS16610 or WP_000965712.1
   MetaNetX MNXR68311

33. CDP-diacylglycerol synthetase (n-C12:0), EC 2.7.7.41
   CTP + proton + 1,2-didodecanoyl-sn-glycerol 3-phosphate -> CDP-1,2-didodecanoylglycerol + Diphosphate  (cytosol)
   Genes: ECJURUA1811_RS07800 or ECJURUA1811_RS00545 or WP_000922446.1
   MetaNetX MNXR68647

34. CDP-Diacylglycerol pyrophostatase (n-C12:0), EC 3.6.1.26
   CDP-1,2-didodecanoylglycerol + Water -> CMP + 2 proton + 1,2-didodecanoyl-sn-glycerol 3-phosphate  (cytosol)
   Genes: ECJURUA1811_RS22035 or WP_000708998.1
   MetaNetX MNXR68488

35. Phosphatidylglycerol synthase (n-C12:0), EC 2.7.8.5
   CDP-1,2-didodecanoylglycerol + Glycerol 3-phosphate -> CMP + proton + Phosphatidylglycerophosphate (didodecanoyl, n-C12:0)  (cytosol)
   Genes: ECJURUA1811_RS07795 or ECJURUA1811_RS10670 or WP_001160187.1
   MetaNetX MNXR69692

36. phosphatidylglycerol phosphate phosphatase (n-C14:0), EC 3.1.3.27
   Water + Phosphatidylglycerophosphate (didodecanoyl, n-C12:0) -> Phosphatidylglycerol (didodecanoyl, n-C12:0) + hydrogenphosphate  (cytosol)
   Genes: (WP_000154044.1 or ECJURUA1811_RS02570) or (WP_001256538.1 or ECJURUA1811_RS07290)
   MetaNetX MNXR69680

37. Phosphatidylserine syntase (n-C12:0), EC 2.7.8.8
   CDP-1,2-didodecanoylglycerol + L-serine -> CMP + proton + phosphatidylserine (didodecanoyl, n-C12:0)  (cytosol)
   Genes: ECJURUA1811_RS14065
   MetaNetX MNXR69812

38. Phosphatidylserine decarboxylase (n-C12:0), EC 4.1.1.65
   proton + phosphatidylserine (didodecanoyl, n-C12:0) -> Carbon dioxide + phosphatidylethanolamine (didodecanoyl, n-C12:0)  (cytosol)
   Genes: ECJURUA1811_RS23380
   MetaNetX MNXR84034

39. Lysophospholipase L1 (2-acylglycerophosphotidate, n-C12:0), EC 3.1.1.5
   1-acyl-sn-glycerol 3-phosphate(2-) + Water -> laurate + Glycerol 3-phosphate + proton  (cytosol)
   Genes: WP_000487654.1 or ECJURUA1811_RS21550
   MetaNetX MNXR3269

40. glycerol-3-phosphate acyltransferase (C14:0), EC 2.3.1.15
   Glycerol 3-phosphate + Myristoyl-ACP (n-C14:0ACP) -> 1-tetradecanoyl-sn-glycerol 3-phosphate + acyl carrier protein  (cytosol)
   Genes: (ECJURUA1811_RS22780 or WP_001272796.1) or (ECJURUA1811_RS16860 and ECJURUA1811_RS06405)
   MetaNetX MNXR69065

41. 1-tetradecanoyl-sn-glycerol 3-phosphate O-acyltransferase (n-C14:0), EC 2.3.1.51
   1-tetradecanoyl-sn-glycerol 3-phosphate + Myristoyl-ACP (n-C14:0ACP) -> acyl carrier protein + 1,2-ditetradecanoyl-sn-glycerol 3-phosphate  (cytosol)
   Genes: ECJURUA1811_RS16610 or WP_000965712.1
   MetaNetX MNXR81582

42. Lysophospholipase L1 (2-acylglycerophosphotidate, n-C14:0), EC 3.1.1.5
   1-tetradecanoyl-sn-glycerol 3-phosphate + Water -> Glycerol 3-phosphate + proton + tetradecanoate (n-C14:0)  (cytosol)
   Genes: ECJURUA1811_RS21550 or WP_000487654.1
   MetaNetX MNXR3270

43. glycerol-3-phosphate acyltransferase (C14:1), EC 2.3.1.15
   Glycerol 3-phosphate + cis-tetradec-7-enoyl-[acyl-carrier protein] (n-C14:1) -> 1-tetradec-7-enoyl-sn-glycerol 3-phosphate + acyl carrier protein  (cytosol)
   Genes: (WP_001272796.1 or ECJURUA1811_RS22780) or (ECJURUA1811_RS06405 and ECJURUA1811_RS16860)
   MetaNetX MNXR69066

44. 1-tetradec-7-enoyl-sn-glycerol 3-phosphate O-acyltransferase (n-C14:1), EC 2.3.1.51
   1-tetradec-7-enoyl-sn-glycerol 3-phosphate + cis-tetradec-7-enoyl-[acyl-carrier protein] (n-C14:1) -> acyl carrier protein + 1,2-ditetradec-7-enoyl-sn-glycerol 3-phosphate  (cytosol)
   Genes: ECJURUA1811_RS16610 or WP_000965712.1
   MetaNetX MNXR68313

45. CDP-diacylglycerol synthetase (n-C14:1), EC 2.7.7.41
   CTP + proton + 1,2-ditetradec-7-enoyl-sn-glycerol 3-phosphate -> CDP-1,2-ditetradec-7-enoylglycerol + Diphosphate  (cytosol)
   Genes: ECJURUA1811_RS00545 or ECJURUA1811_RS07800 or WP_000922446.1
   MetaNetX MNXR68649

46. CDP-Diacylglycerol pyrophostatase (n-C14:1), EC 3.6.1.26
   CDP-1,2-ditetradec-7-enoylglycerol + Water -> CMP + 2 proton + 1,2-ditetradec-7-enoyl-sn-glycerol 3-phosphate  (cytosol)
   Genes: WP_000708998.1 or ECJURUA1811_RS22035
   MetaNetX MNXR68490

47. Phosphatidylglycerol synthase (n-C14:1), EC 2.7.8.5
   CDP-1,2-ditetradec-7-enoylglycerol + Glycerol 3-phosphate -> CMP + proton + Phosphatidylglycerophosphate (ditetradec-7-enoyl, n-C14:1)  (cytosol)
   Genes: ECJURUA1811_RS07795 or ECJURUA1811_RS10670 or WP_001160187.1
   MetaNetX MNXR69694

48. phosphatidylglycerol phosphate phosphatase (n-C14:1), EC 3.1.3.27
   Water + Phosphatidylglycerophosphate (ditetradec-7-enoyl, n-C14:1) -> Phosphatidylglycerol (ditetradec-7-enoyl, n-C14:1) + hydrogenphosphate  (cytosol)
   Genes: (ECJURUA1811_RS02570 or WP_000154044.1) or (ECJURUA1811_RS07290 or WP_001256538.1)
   MetaNetX MNXR94244

49. Phosphatidylserine syntase (n-C14:1), EC 2.7.8.8
   CDP-1,2-ditetradec-7-enoylglycerol + L-serine -> CMP + proton + phosphatidylserine (ditetradec-7-enoyl, n-C14:1)  (cytosol)
   Genes: ECJURUA1811_RS14065
   MetaNetX MNXR69814

50. Phosphatidylserine decarboxylase (n-C14:1), EC 4.1.1.65
   proton + phosphatidylserine (ditetradec-7-enoyl, n-C14:1) -> Carbon dioxide + phosphatidylethanolamine (ditetradec-7-enoyl, n-C14:1)  (cytosol)
   Genes: ECJURUA1811_RS23380
   MetaNetX MNXR94266

51. Lysophospholipase L1 (2-acylglycerophosphotidate, n-C14:1), EC 3.1.1.5
   1-tetradec-7-enoyl-sn-glycerol 3-phosphate + Water -> Glycerol 3-phosphate + proton + tetradecenoate (n-C14:1)  (cytosol)
   Genes: WP_000487654.1 or ECJURUA1811_RS21550
   MetaNetX MNXR69333

52. glycerol-3-phosphate acyltransferase (C16:0), EC 2.3.1.15
   Glycerol 3-phosphate + Palmitoyl-ACP (n-C16:0ACP) -> 1-hexadecanoyl-sn-glycerol 3-phosphate + acyl carrier protein  (cytosol)
   Genes: (ECJURUA1811_RS22780 or WP_001272796.1) or (ECJURUA1811_RS16860 and ECJURUA1811_RS06405)
   MetaNetX MNXR69067

53. palmitoyl-1-acylglycerol-3-phosphate O-acyltransferase, EC 2.3.1.51
   1-hexadecanoyl-sn-glycerol 3-phosphate + Palmitoyl-CoA (n-C16:0CoA) -> Coenzyme A + 1,2-dihexadecanoyl-sn-glycerol 3-phosphate  (cytosol)
   Genes: ECJURUA1811_RS16610 or WP_000965712.1
   MetaNetX MNXR94332

54. CDP-diacylglycerol synthetase (n-C16:0), EC 2.7.7.41
   CTP + proton + 1,2-dihexadecanoyl-sn-glycerol 3-phosphate -> CDP-1,2-dihexadecanoylglycerol + Diphosphate  (cytosol)
   Genes: ECJURUA1811_RS00545 or ECJURUA1811_RS07800 or WP_000922446.1
   MetaNetX MNXR82153

55. CDP-Diacylglycerol pyrophostatase (n-C16:0), EC 3.6.1.26
   CDP-1,2-dihexadecanoylglycerol + Water -> CMP + 2 proton + 1,2-dihexadecanoyl-sn-glycerol 3-phosphate  (cytosol)
   Genes: WP_000708998.1 or ECJURUA1811_RS22035
   MetaNetX MNXR81885

56. Phosphatidylglycerol synthase (n-C16:0), EC 2.7.8.5
   CDP-1,2-dihexadecanoylglycerol + Glycerol 3-phosphate -> CMP + proton + Phosphatidylglycerophosphate (dihexadecanoyl, n-C16:0)  (cytosol)
   Genes: ECJURUA1811_RS07795 or ECJURUA1811_RS10670 or WP_001160187.1
   MetaNetX MNXR69695

57. phosphatidylglycerol phosphate phosphatase (n-C16:0), EC 3.1.3.27
   Water + Phosphatidylglycerophosphate (dihexadecanoyl, n-C16:0) -> Phosphatidylglycerol (dihexadecanoyl, n-C16:0) + hydrogenphosphate  (cytosol)
   Genes: (WP_000154044.1 or ECJURUA1811_RS02570) or (WP_001256538.1 or ECJURUA1811_RS07290)
   MetaNetX MNXR69683

58. Phosphatidylserine syntase (n-C16:0), EC 2.7.8.8
   CDP-1,2-dihexadecanoylglycerol + L-serine -> CMP + proton + phosphatidylserine (dihexadecanoyl, n-C16:0)  (cytosol)
   Genes: ECJURUA1811_RS14065
   MetaNetX MNXR69815

59. Phosphatidylserine decarboxylase (n-C16:0), EC 4.1.1.65
   proton + phosphatidylserine (dihexadecanoyl, n-C16:0) -> Carbon dioxide + phosphatidylethanolamine (dihexadecanoyl, n-C16:0)  (cytosol)
   Genes: ECJURUA1811_RS23380
   MetaNetX MNXR69804

60. 1-hexadecanoyl-sn-glycerol 3-phosphate O-acyltransferase (n-C16:0), EC 2.3.1.51
   1-hexadecanoyl-sn-glycerol 3-phosphate + Palmitoyl-ACP (n-C16:0ACP) -> acyl carrier protein + 1,2-dihexadecanoyl-sn-glycerol 3-phosphate  (cytosol)
   Genes: WP_000965712.1 or ECJURUA1811_RS16610
   MetaNetX MNXR81583

61. Lysophospholipase L1 (2-acylglycerophosphotidate, n-C16:0), EC 3.1.1.5
   1-hexadecanoyl-sn-glycerol 3-phosphate + Water -> Glycerol 3-phosphate + proton + Hexadecanoate (n-C16:0)  (cytosol)
   Genes: ECJURUA1811_RS21550 or WP_000487654.1
   MetaNetX MNXR69334

62. glycerol-3-phosphate acyltransferase (C16:1), EC 2.3.1.15
   Glycerol 3-phosphate + cis-hexadec-9-enoyl-[acyl-carrier protein] (n-C16:1) -> 1-hexadec-9-enoyl-sn-glycerol 3-phosphate + acyl carrier protein  (cytosol)
   Genes: (ECJURUA1811_RS22780 or WP_001272796.1) or (ECJURUA1811_RS06405 and ECJURUA1811_RS16860)
   MetaNetX MNXR82925

63. 1-hexadec-7-enoyl-sn-glycerol 3-phosphate O-acyltransferase (n-C16:1), EC 2.3.1.51
   1-hexadec-9-enoyl-sn-glycerol 3-phosphate + cis-hexadec-9-enoyl-[acyl-carrier protein] (n-C16:1) -> acyl carrier protein + 1,2-dihexadec-9-enoyl-sn-glycerol 3-phosphate  (cytosol)
   Genes: ECJURUA1811_RS16610 or WP_000965712.1
   MetaNetX MNXR81585

64. CDP-diacylglycerol synthetase (n-C16:1), EC 2.7.7.41
   CTP + proton + 1,2-dihexadec-9-enoyl-sn-glycerol 3-phosphate -> CDP-1,2-dihexadec-9-enoylglycerol + Diphosphate  (cytosol)
   Genes: WP_000922446.1 or ECJURUA1811_RS07800 or ECJURUA1811_RS00545
   MetaNetX MNXR68652

65. CDP-Diacylglycerol pyrophostatase (n-C16:1), EC 3.6.1.26
   CDP-1,2-dihexadec-9-enoylglycerol + Water -> CMP + 2 proton + 1,2-dihexadec-9-enoyl-sn-glycerol 3-phosphate  (cytosol)
   Genes: WP_000708998.1 or ECJURUA1811_RS22035
   MetaNetX MNXR68493

66. Phosphatidylglycerol synthase (n-C16:1), EC 2.7.8.5
   CDP-1,2-dihexadec-9-enoylglycerol + Glycerol 3-phosphate -> CMP + proton + Phosphatidylglycerophosphate (dihexadec-9-enoyl, n-C16:1)  (cytosol)
   Genes: WP_001160187.1 or ECJURUA1811_RS07795 or ECJURUA1811_RS10670
   MetaNetX MNXR69697

67. phosphatidylglycerol phosphate phosphatase (n-C16:1), EC 3.1.3.27
   Water + Phosphatidylglycerophosphate (dihexadec-9-enoyl, n-C16:1) -> Phosphatidylglycerol (dihexadec-9-enoyl, n-C16:1) + hydrogenphosphate  (cytosol)
   Genes: (ECJURUA1811_RS02570 or WP_000154044.1) or (WP_001256538.1 or ECJURUA1811_RS07290)
   MetaNetX MNXR69685

68. Phosphatidylserine syntase (n-C16:1), EC 2.7.8.8
   CDP-1,2-dihexadec-9-enoylglycerol + L-serine -> CMP + proton + phosphatidylserine (dihexadec-9-enoyl, n-C16:1)  (cytosol)
   Genes: ECJURUA1811_RS14065
   MetaNetX MNXR69816

69. Phosphatidylserine decarboxylase (n-C16:1), EC 4.1.1.65
   proton + phosphatidylserine (dihexadec-9-enoyl, n-C16:1) -> Carbon dioxide + phosphatidylethanolamine (dihexadec-9enoyl, n-C16:1)  (cytosol)
   Genes: ECJURUA1811_RS23380
   MetaNetX MNXR84036

70. Lysophospholipase L1 (2-acylglycerophosphotidate, n-C16:1), EC 3.1.1.5
   1-hexadec-9-enoyl-sn-glycerol 3-phosphate + Water -> Glycerol 3-phosphate + proton + Hexadecenoate (n-C16:1)  (cytosol)
   Genes: ECJURUA1811_RS21550 or WP_000487654.1
   MetaNetX MNXR80380

71. glycerol-3-phosphate acyltransferase (C18:0), EC 2.3.1.15
   Glycerol 3-phosphate + Octadecanoyl-ACP (n-C18:0ACP) -> 1-octadecanoyl-sn-glycerol 3-phosphate + acyl carrier protein  (cytosol)
   Genes: (WP_001272796.1 or ECJURUA1811_RS22780) or (ECJURUA1811_RS16860 and ECJURUA1811_RS06405)
   MetaNetX MNXR82926

72. stearoyl-1-acylglycerol-3-phosphate O-acyltransferase, EC 2.3.1.51
   1-octadecanoyl-sn-glycerol 3-phosphate + Stearoyl-CoA (n-C18:0CoA) -> Coenzyme A + 1,2-dioctadecanoyl-sn-glycerol 3-phosphate  (cytosol)
   Genes: WP_000965712.1 or ECJURUA1811_RS16610
   MetaNetX MNXR94334

73. CDP-diacylglycerol synthetase (n-C18:0), EC 2.7.7.41
   CTP + proton + 1,2-dioctadecanoyl-sn-glycerol 3-phosphate -> CDP-1,2-dioctadecanoylglycerol + Diphosphate  (cytosol)
   Genes: WP_000922446.1 or ECJURUA1811_RS07800 or ECJURUA1811_RS00545
   MetaNetX MNXR82154

74. CDP-Diacylglycerol pyrophostatase (n-C18:0), EC 3.6.1.26
   CDP-1,2-dioctadecanoylglycerol + Water -> CMP + 2 proton + 1,2-dioctadecanoyl-sn-glycerol 3-phosphate  (cytosol)
   Genes: WP_000708998.1 or ECJURUA1811_RS22035
   MetaNetX MNXR81886

75. Phosphatidylglycerol synthase (n-C18:0), EC 2.7.8.5
   CDP-1,2-dioctadecanoylglycerol + Glycerol 3-phosphate -> CMP + proton + Phosphatidylglycerophosphate (dioctadecanoyl, n-C18:0)  (cytosol)
   Genes: WP_001160187.1 or ECJURUA1811_RS07795 or ECJURUA1811_RS10670
   MetaNetX MNXR69698

76. phosphatidylglycerol phosphate phosphatase (n-C18:0), EC 3.1.3.27
   Water + Phosphatidylglycerophosphate (dioctadecanoyl, n-C18:0) -> Phosphatidylglycerol (dioctadecanoyl, n-C18:0) + hydrogenphosphate  (cytosol)
   Genes: (WP_000154044.1 or ECJURUA1811_RS02570) or (WP_001256538.1 or ECJURUA1811_RS07290)
   MetaNetX MNXR69686

77. Phosphatidylserine syntase (n-C18:0), EC 2.7.8.8
   CDP-1,2-dioctadecanoylglycerol + L-serine -> CMP + proton + phosphatidylserine (dioctadecanoyl, n-C18:0)  (cytosol)
   Genes: ECJURUA1811_RS14065
   MetaNetX MNXR69817

78. Phosphatidylserine decarboxylase (n-C18:0), EC 4.1.1.65
   proton + phosphatidylserine (dioctadecanoyl, n-C18:0) -> Carbon dioxide + phosphatidylethanolamine (dioctadecanoyl, n-C18:0)  (cytosol)
   Genes: ECJURUA1811_RS23380
   MetaNetX MNXR69806

79. 1-octadecanoyl-sn-glycerol 3-phosphate O-acyltransferase (n-C18:0), EC 2.3.1.51
   1-octadecanoyl-sn-glycerol 3-phosphate + Octadecanoyl-ACP (n-C18:0ACP) -> acyl carrier protein + 1,2-dioctadecanoyl-sn-glycerol 3-phosphate  (cytosol)
   Genes: WP_000965712.1 or ECJURUA1811_RS16610
   MetaNetX MNXR81586

80. Lysophospholipase L1 (2-acylglycerophosphotidate, n-C18:0), EC 3.1.1.5
   1-octadecanoyl-sn-glycerol 3-phosphate + Water -> Glycerol 3-phosphate + proton + octadecanoate (n-C18:0)  (cytosol)
   Genes: WP_000487654.1 or ECJURUA1811_RS21550
   MetaNetX MNXR69336

81. glycerol-3-phosphate acyltransferase (C18:1), EC 2.3.1.15
   Glycerol 3-phosphate + cis-octadec-11-enoyl-[acyl-carrier protein] (n-C18:1) -> 1-octadec-11-enoyl-sn-glycerol 3-phosphate + acyl carrier protein  (cytosol)
   Genes: (WP_001272796.1 or ECJURUA1811_RS22780) or (ECJURUA1811_RS06405 and ECJURUA1811_RS16860)
   MetaNetX MNXR82928

82. 1-octadec-7-enoyl-sn-glycerol 3-phosphate O-acyltransferase (n-C18:1), EC 2.3.1.51
   1-octadec-11-enoyl-sn-glycerol 3-phosphate + cis-octadec-11-enoyl-[acyl-carrier protein] (n-C18:1) -> acyl carrier protein + 1,2-dioctadec-11-enoyl-sn-glycerol 3-phosphate  (cytosol)
   Genes: WP_000965712.1 or ECJURUA1811_RS16610
   MetaNetX MNXR81588

83. CDP-diacylglycerol synthetase (n-C18:1), EC 2.7.7.41
   CTP + proton + 1,2-dioctadec-11-enoyl-sn-glycerol 3-phosphate -> CDP-1,2-dioctadec-11-enoylglycerol + Diphosphate  (cytosol)
   Genes: WP_000922446.1 or ECJURUA1811_RS00545 or ECJURUA1811_RS07800
   MetaNetX MNXR68654

84. CDP-Diacylglycerol pyrophostatase (n-C18:1), EC 3.6.1.26
   CDP-1,2-dioctadec-11-enoylglycerol + Water -> CMP + 2 proton + 1,2-dioctadec-11-enoyl-sn-glycerol 3-phosphate  (cytosol)
   Genes: WP_000708998.1 or ECJURUA1811_RS22035
   MetaNetX MNXR68495

85. Phosphatidylglycerol synthase (n-C18:1), EC 2.7.8.5
   CDP-1,2-dioctadec-11-enoylglycerol + Glycerol 3-phosphate -> CMP + proton + Phosphatidylglycerophosphate (dioctadec-11-enoyl, n-C18:1)  (cytosol)
   Genes: ECJURUA1811_RS07795 or ECJURUA1811_RS10670 or WP_001160187.1
   MetaNetX MNXR69699

86. phosphatidylglycerol phosphate phosphatase (n-C18:1), EC 3.1.3.27
   Water + Phosphatidylglycerophosphate (dioctadec-11-enoyl, n-C18:1) -> Phosphatidylglycerol (dioctadec-11-enoyl, n-C18:1) + hydrogenphosphate  (cytosol)
   Genes: (WP_000154044.1 or ECJURUA1811_RS02570) or (ECJURUA1811_RS07290 or WP_001256538.1)
   MetaNetX MNXR69687

87. Phosphatidylserine syntase (n-C18:1), EC 2.7.8.8
   CDP-1,2-dioctadec-11-enoylglycerol + L-serine -> CMP + proton + phosphatidylserine (dioctadec-11-enoyl, n-C18:1)  (cytosol)
   Genes: ECJURUA1811_RS14065
   MetaNetX MNXR69818

88. Phosphatidylserine decarboxylase (n-C18:1), EC 4.1.1.65
   proton + phosphatidylserine (dioctadec-11-enoyl, n-C18:1) -> Carbon dioxide + phosphatidylethanolamine (dioctadec-11-enoyl, n-C18:1)  (cytosol)
   Genes: ECJURUA1811_RS23380
   MetaNetX MNXR69807

89. Lysophospholipase L1 (2-acylglycerophosphotidate, n-C18:1), EC 3.1.1.5
   1-octadec-11-enoyl-sn-glycerol 3-phosphate + Water -> Glycerol 3-phosphate + proton + octadecenoate (n-C18:1)  (cytosol)
   Genes: ECJURUA1811_RS21550 or WP_000487654.1
   MetaNetX MNXR69337

90. anteisopentadecanoyl-glycerol-3-phosphate O-acyltransferase, EC 2.3.1.15
   fa4coa,Anteiso-C15:0 CoA Anteisopentadecanoyl-CoA + Glycerol 3-phosphate + proton -> 1-anteisopentadecanoyl-sn-glycerol 3-phosphate (12-methyl-tetradecanoyl, anteiso-C15) + Coenzyme A  (cytosol)
   Genes: (ECJURUA1811_RS22780 or WP_001272796.1) or (ECJURUA1811_RS16860 and ECJURUA1811_RS06405)
   MetaNetX MNXR28666

91. anteisopentadecanoyl-1-acylglycerol-3-phosphate O-acyltransferase, EC 2.3.1.51
   1-anteisopentadecanoyl-sn-glycerol 3-phosphate (12-methyl-tetradecanoyl, anteiso-C15) + fa4coa,Anteiso-C15:0 CoA Anteisopentadecanoyl-CoA -> Coenzyme A + proton + 1,2-dianteisopentadecanoyl-sn-glycerol 3-phosphate (12-methyl-tetradecanoyl, anteiso-C15)  (cytosol)
   Genes: ECJURUA1811_RS16610 or WP_000965712.1
   MetaNetX MNXR28675

92. anteisopentadecanoyl-phosphatidate cytidylyltransferase, EC 2.7.7.41
   CTP + proton + 1,2-dianteisopentadecanoyl-sn-glycerol 3-phosphate (12-methyl-tetradecanoyl, anteiso-C15) -> CDP-1,2-dianteisopentadecanoylglycerol (12-methyl-tetradecanoyl, anteiso-C15) + Diphosphate  (cytosol)
   Genes: WP_000922446.1 or ECJURUA1811_RS07800 or ECJURUA1811_RS00545
   MetaNetX MNXR80505

93. anteisopentadecanoyl-CDPdiacylglycerolsn-glycerol-3-phosphate 3-phosphatidyltransferase, EC 2.7.8.5
   CDP-1,2-dianteisopentadecanoylglycerol (12-methyl-tetradecanoyl, anteiso-C15) + Glycerol 3-phosphate -> CMP + proton + Phosphatidylglycerophosphate (12-methyl-tetradecanoyl, anteiso-C15)  (cytosol)
   Genes: WP_001160187.1 or ECJURUA1811_RS07795 or ECJURUA1811_RS10670
   MetaNetX MNXR28720

94. anteisopentadecanoyl-Phosphatidylglycerophosphate phosphohydrolase, EC 3.1.3.27
   Water + Phosphatidylglycerophosphate (12-methyl-tetradecanoyl, anteiso-C15) -> Phosphatidylglycerol (12-methyl-tetradecanoyl, anteiso-C15) + hydrogenphosphate  (cytosol)
   Genes: (WP_000154044.1 or ECJURUA1811_RS02570) or (ECJURUA1811_RS07290 or WP_001256538.1)
   MetaNetX MNXR28726

95. anteisopentadecanoyl-CDPdiacylglycerol-serine O-phosphatidyltransferase, EC 2.7.8.8
   CDP-1,2-dianteisopentadecanoylglycerol (12-methyl-tetradecanoyl, anteiso-C15) + L-serine -> CMP + proton + Phosphatidylserine (12-methyl-tetradecanoyl, anteiso-C15)  (cytosol)
   Genes: ECJURUA1811_RS14065
   MetaNetX MNXR28687

96. anteisopentadecanoyl-phosphatidylserine decarboxylase, EC 4.1.1.65
   proton + Phosphatidylserine (12-methyl-tetradecanoyl, anteiso-C15) -> Carbon dioxide + Phosphatidylethanolamine (12-methyl-tetradecanoyl, anteiso-C15)  (cytosol)
   Genes: ECJURUA1811_RS23380
   MetaNetX MNXR28693

97. anteisoheptadecanoyl-glycerol-3-phosphate O-acyltransferase, EC 2.3.1.15
   fa12coa,Anteiso-C17:0 CoA Anteisoheptadecanoyl-CoA + Glycerol 3-phosphate -> 1-anteisoheptadecanoyl-sn-glycerol 3-phosphate (14-methyl-hexadecanoyl, anteiso-C17) + Coenzyme A  (cytosol)
   Genes: (WP_001272796.1 or ECJURUA1811_RS22780) or (ECJURUA1811_RS06405 and ECJURUA1811_RS16860)
   MetaNetX MNXR28663

98. anteisoheptadecanoyl-1-acylglycerol-3-phosphate O-acyltransferase, EC 2.3.1.51
   1-anteisoheptadecanoyl-sn-glycerol 3-phosphate (14-methyl-hexadecanoyl, anteiso-C17) + fa12coa,Anteiso-C17:0 CoA Anteisoheptadecanoyl-CoA -> Coenzyme A + 1,2-dianteisoheptadecanoyl-sn-glycerol 3-phosphate (14-methyl-hexadecanoyl, anteiso-C17)  (cytosol)
   Genes: ECJURUA1811_RS16610 or WP_000965712.1
   MetaNetX MNXR28671

99. anteisoheptadecanoyl-phosphatidate cytidylyltransferase, EC 2.7.7.41
   CTP + proton + 1,2-dianteisoheptadecanoyl-sn-glycerol 3-phosphate (14-methyl-hexadecanoyl, anteiso-C17) -> CDP-1,2-dianteisoheptadecanoylglycerol (14-methyl-hexadecanoyl, anteiso-C17) + Diphosphate  (cytosol)
   Genes: WP_000922446.1 or ECJURUA1811_RS00545 or ECJURUA1811_RS07800
   MetaNetX MNXR80502

100. anteisoheptadecanoyl-CDPdiacylglycerolsn-glycerol-3-phosphate 3-phosphatidyltransferase, EC 2.7.8.5
   CDP-1,2-dianteisoheptadecanoylglycerol (14-methyl-hexadecanoyl, anteiso-C17) + Glycerol 3-phosphate -> CMP + proton + Phosphatidylglycerophosphate (14-methyl-hexadecanoyl, anteiso-C17)  (cytosol)
   Genes: WP_001160187.1 or ECJURUA1811_RS07795 or ECJURUA1811_RS10670
   MetaNetX MNXR28717

101. anteisoheptadecanoyl-Phosphatidylglycerophosphate phosphohydrolase, EC 3.1.3.27
   Water + Phosphatidylglycerophosphate (14-methyl-hexadecanoyl, anteiso-C17) -> Phosphatidylglycerol (14-methyl-hexadecanoyl, anteiso-C17) + hydrogenphosphate  (cytosol)
   Genes: (WP_000154044.1 or ECJURUA1811_RS02570) or (WP_001256538.1 or ECJURUA1811_RS07290)
   MetaNetX MNXR28723

102. anteisoheptadecanoyl-CDPdiacylglycerol-serine O-phosphatidyltransferase, EC 2.7.8.8
   CDP-1,2-dianteisoheptadecanoylglycerol (14-methyl-hexadecanoyl, anteiso-C17) + L-serine -> CMP + proton + Phosphatidylserine (14-methyl-hexadecanoyl, anteiso-C17)  (cytosol)
   Genes: ECJURUA1811_RS14065
   MetaNetX MNXR28684

103. anteisoheptadecanoyl-phosphatidylserine decarboxylase, EC 4.1.1.65
   proton + Phosphatidylserine (14-methyl-hexadecanoyl, anteiso-C17) -> Carbon dioxide + Phosphatidylethanolamine (14-methyl-hexadecanoyl, anteiso-C17)  (cytosol)
   Genes: ECJURUA1811_RS23380
   MetaNetX MNXR28690

104. isotetradecanoyl-glycerol-3-phosphate O-acyltransferase, EC 2.3.1.15
   Glycerol 3-phosphate + proton + fa1coa,Iso-C14:0 CoA Isotetradecanoyl-CoA -> 1-isotetradecanoyl-sn-glycerol 3-phosphate (12-methyl-tridecanoyl, iso-C14) + Coenzyme A  (cytosol)
   Genes: (WP_001272796.1 or ECJURUA1811_RS22780) or (ECJURUA1811_RS06405 and ECJURUA1811_RS16860)
   MetaNetX MNXR28664

Subsystem: Glycerophospholipid metabolism